Transport, mitochondria in an organism or community that the file does not name
Subsystem of iRC1080-Chapman3 (JamesOrr270/computational_approaches_to_biology), a genome-scale metabolic model of an organism or community that the file does not name. It holds 113 reactions and 60 genes.

1. 1-Aminocyclopropane-1-carboxylate transport, mitochondria
   1-Aminocyclopropane-1-carboxylate [cytosol] <-> 1-Aminocyclopropane-1-carboxylate [mitochondria]

2. 2,3-Dihydroxy-3-methylbutanoate transport, mitochondria
   (R)-2,3-Dihydroxy-3-methylbutanoate [cytosol] <-> (R)-2,3-Dihydroxy-3-methylbutanoate [mitochondria]

3. 2-Dehydropantoate transport, mitochondria
   2-Dehydropantoate [cytosol] <-> 2-Dehydropantoate [mitochondria]

4. glycerate transport, mitochondria
   D-Glycerate 2-phosphate [cytosol] <-> D-Glycerate 2-phosphate [mitochondria]

5. 3-(4-hydroxyphenyl)pyruvate mitochondrial transport via proton symport
   3-(4-Hydroxyphenyl)pyruvate [cytosol] + H+ [cytosol] <-> 3-(4-Hydroxyphenyl)pyruvate [mitochondria] + H+ [mitochondria]

6. 3-Methyl-2-oxopentanoate transport, diffusion, mitochondria
   (S)-3-Methyl-2-oxopentanoate [cytosol] <-> (S)-3-Methyl-2-oxopentanoate [mitochondria]

7. 4-aminobutanoate transport via diffusion, mitochondria
   4-Aminobutanoate [cytosol] <-> 4-Aminobutanoate [mitochondria]

8. Gamma-aminobutyric acid permease, mitochondrial
   4-Aminobutanoate [cytosol] + H+ [cytosol] -> 4-Aminobutanoate [mitochondria] + H+ [mitochondria]
   Genes: CRv4_Au5.s4.g11803.t1

9. 4-Methyl-2-oxopentanoate transport via diffusion, mitochondria
   4-Methyl-2-oxopentanoate [cytosol] <-> 4-Methyl-2-oxopentanoate [mitochondria]

10. 5-Formyltetrahydrofolate uptake carrier, mitochondria
   5-Formyltetrahydrofolate [cytosol] + H+ [cytosol] <-> 5-Formyltetrahydrofolate [mitochondria] + H+ [mitochondria]
   Genes: CRv4_Au5.s1.g1126.t1

11. 5-Methylthioadenosine transport via diffusion, mitochondria
   5-Methylthioadenosine [cytosol] <-> 5-Methylthioadenosine [mitochondria]

12. Acetoacetate transport via diffusion, mitochondria
   Acetoacetate [cytosol] <-> Acetoacetate [mitochondria]

13. Acetyl-CoA:CoA antiporter, mitochondrial
   Acetyl-CoA [cytosol] + Coenzyme A [mitochondria] <-> Acetyl-CoA [mitochondria] + Coenzyme A [cytosol]
   Genes: CRv4_Au5.s7.g14228.t1

14. efflux pump for O-acetylserine, mitochondria
   O-Acetyl-L-serine [mitochondria] -> O-Acetyl-L-serine [cytosol]
   Genes: CRv4_Au5.s12.g3233.t1

15. acetate transport, mitochondrial
   Acetate [cytosol] <-> Acetate [mitochondria]

16. Equilibrative nucleoside transporter, mitochondrial
   Adenosine [cytosol] <-> Adenosine [mitochondria]
   Genes: CRv4_Au5.s1.g2400.t1

17. beta-alanine transport, mitochondria
   beta-Alanine [cytosol] <-> beta-Alanine [mitochondria]

18. Neutral amino acid transporter (ala-L), mitochondrial
   L-Alanine [cytosol] + Sodium [cytosol] <-> L-Alanine [mitochondria] + Sodium [mitochondria]
   Genes: CRv4_Au5.s2.g9042.t1

19. Amino acid transporter (ala-L), mitochondrial
   L-Alanine [cytosol] + H+ [cytosol] <-> L-Alanine [mitochondria] + H+ [mitochondria]
   Genes: CRv4_Au5.s1.g1788.t1 or CRv4_Au5.s7.g14019.t1

20. Allantoin permease, mitochondrial
   Allantoin [cytosol] + H+ [cytosol] <-> Allantoin [mitochondria] + 2 H+ [mitochondria]
   Genes: CRv4_Au5.s2.g9288.t1

21. allantoate transport via diffusion, mitochondria
   Allantoate [cytosol] <-> Allantoate [mitochondria]

22. S-Adenosylmethioninamine transport via diffusion, mitochondria
   S-Adenosylmethioninamine [cytosol] <-> S-Adenosylmethioninamine [mitochondria]

23. S-Adenosyl-L-methionine reversible transport, mitochondrial
   S-Adenosyl-L-homocysteine [cytosol] + S-Adenosyl-L-methionine [mitochondria] <-> S-Adenosyl-L-homocysteine [mitochondria] + S-Adenosyl-L-methionine [cytosol]
   Genes: CRv4_Au5.s6.g13125.t1

24. Asparagine/Na+ symporter, mitochondrial
   L-Asparagine [cytosol] + Sodium [cytosol] <-> L-Asparagine [mitochondria] + H+ [mitochondria] + Sodium [mitochondria]
   Genes: CRv4_Au5.s2.g9042.t1

25. Asparagine/H+ symporter, mitochondrial
   L-Asparagine [cytosol] + H+ [cytosol] <-> L-Asparagine [mitochondria] + 2 H+ [mitochondria]
   Genes: CRv4_Au5.s13.g4507.t1

26. Aspartate:Na+ symporter, mitochondrial
   L-Aspartate [cytosol] + Sodium [cytosol] <-> L-Aspartate [mitochondria] + Sodium [mitochondria]
   Genes: CRv4_Au5.s10.g767.t1

27. Amino acid transporter (asp-L), mitochondrial
   L-Aspartate [cytosol] + H+ [cytosol] <-> L-Aspartate [mitochondria] + H+ [mitochondria]
   Genes: CRv4_Au5.s6.g12686.t1

28. ADP/ATP transporter, mitochondrial
   ADP [mitochondria] + ATP [cytosol] + 3 H+ [mitochondria] -> ADP [cytosol] + ATP [mitochondria] + 3 H+ [cytosol]
   Genes: CRv4_Au5.s6.g13541.t1 or CRv4_Au5.s9.g15209.t1 or CRv4_Au5.s9.g15368.t1

29. citrulline transport via diffusion, mitochondria
   L-Citrulline [cytosol] <-> L-Citrulline [mitochondria]

30. CO2 transport, mitochondrial
   CO2 [cytosol] <-> CO2 [mitochondria]

31. CoA transporter
   Coenzyme A [cytosol] <-> Coenzyme A [mitochondria]

32. Deoxynucleotide carrier (datp), mitochondrial
   dADP [cytosol] + dATP [mitochondria] <-> dADP [mitochondria] + dATP [cytosol]
   Genes: CRv4_Au5.s19.g8092.t1

33. Deoxynucleotide carrier (dctp), mitochondrial
   dCDP [cytosol] + dCTP [mitochondria] <-> dCDP [mitochondria] + dCTP [cytosol]
   Genes: CRv4_Au5.s19.g8092.t1

34. Deoxynucleotide carrier (dgtp), mitochondrial
   dGDP [cytosol] + dGTP [mitochondria] <-> dGDP [mitochondria] + dGTP [cytosol] + H+ [mitochondria]
   Genes: CRv4_Au5.s19.g8092.t1

35. (S)-Dihydroorotate transport via diffusion, mitochondria
   (S)-Dihydroorotate [cytosol] <-> (S)-Dihydroorotate [mitochondria] + H+ [mitochondria]

36. D-lactate transport, mitochondrial
   H+ [cytosol] + D-Lactate [cytosol] <-> H+ [mitochondria] + D-Lactate [mitochondria]

37. Deoxynucleotide carrier (dttp), mitochondrial
   dTDP [cytosol] + dTTP [mitochondria] <-> dTDP [mitochondria] + dTTP [cytosol]
   Genes: CRv4_Au5.s19.g8092.t1

38. ethanol transport to mitochondria (diffusion)
   Ethanol [cytosol] <-> Ethanol [mitochondria]

39. butanoyl-CoA transport (mitochondria)
   Butanoyl-CoA [cytosol] <-> Butanoyl-CoA [mitochondria]

40. FADH2 transport, mitochondria
   Flavin adenine dinucleotide reduced [cytosol] <-> Flavin adenine dinucleotide reduced [mitochondria]

41. FAD transport by free diffusion, mitochondria
   Flavin adenine dinucleotide oxidized [cytosol] <-> Flavin adenine dinucleotide oxidized [mitochondria]

42. formate transport out via proton symport, mitochondrial
   Formate [mitochondria] + H+ [mitochondria] -> Formate [cytosol] + H+ [cytosol]
   Genes: CRv4_Au5.s1.g1213.t1 or CRv4_Au5.s3.g11354.t1 or CRv4_Au5.s7.g14150.t1

43. farnesyl pyrophosphate transport, mitochondria
   trans,trans-Farnesyl diphosphate [cytosol] <-> trans,trans-Farnesyl diphosphate [mitochondria]

44. Vacuolar amino acid transporter (gln-L), mitochondrial
   L-Glutamine [cytosol] + H+ [cytosol] -> L-Glutamine [mitochondria] + H+ [mitochondria]
   Genes: CRv4_Au5.s13.g4507.t1

45. glycolate transport, mitochondria
   Glycolate [cytosol] <-> Glycolate [mitochondria]

46. Neutral amino acid transporter (gly), mitochondrial
   Glycine [cytosol] + Sodium [cytosol] <-> Glycine [mitochondria] + Sodium [mitochondria]
   Genes: CRv4_Au5.s2.g9042.t1

47. Amino acid transporter (gly), mitochondrial
   Glycine [cytosol] + H+ [cytosol] <-> Glycine [mitochondria] + H+ [mitochondria]
   Genes: CRv4_Au5.s1.g1788.t1 or CRv4_Au5.s7.g14019.t1

48. GMP transport, mitochondria
   GMP [cytosol] <-> GMP [mitochondria] + H+ [mitochondria]

49. hydrogen peroxide transport via diffusion, mitochondria
   Hydrogen peroxide [cytosol] <-> Hydrogen peroxide [mitochondria]

50. H2O transport, mitochondrial
   H2O [cytosol] <-> H2O [mitochondria]
   Genes: CRv4_Au5.s12.g4049.t1 or CRv4_Au5.s17.g7269.t1

51. hydrogen transport, mitochondria
   H2 [cytosol] <-> H2 [mitochondria]

52. hco3 transport, mitochondria
   H+ [cytosol] + Bicarbonate [cytosol] -> H+ [mitochondria] + Bicarbonate [mitochondria]

53. homocysteine transport, mitochondria
   L-Homocysteine [cytosol] <-> L-Homocysteine [mitochondria]

54. Hydroxymethylglutaryl-CoA reversible mitochondrial transport
   Hydroxymethylglutaryl-CoA [cytosol] <-> Hydroxymethylglutaryl-CoA [mitochondria]

55. Vacuolar amino acid transporter (ile-L), mitochondrial
   H+ [cytosol] + L-Isoleucine [cytosol] <-> H+ [mitochondria] + L-Isoleucine [mitochondria]
   Genes: CRv4_Au5.s13.g4507.t1

56. Vacuolar amino acid transporter (leu-L), mitochondrial
   H+ [cytosol] + L-Leucine [cytosol] <-> H+ [mitochondria] + L-Leucine [mitochondria]
   Genes: CRv4_Au5.s13.g4507.t1

57. 5,10-Methenyltetrahydrofolate uptake carrier, mitochondria
   H+ [cytosol] + 5,10-Methenyltetrahydrofolate [cytosol] <-> H+ [mitochondria] + 5,10-Methenyltetrahydrofolate [mitochondria]
   Genes: CRv4_Au5.s1.g1126.t1

58. methionine transport, mitochondria
   L-Methionine [cytosol] <-> L-Methionine [mitochondria]

59. 5,10-Methylenetetrahydrofolate uptake carrier, mitochondria
   H+ [cytosol] + 5,10-Methylenetetrahydrofolate [cytosol] <-> H+ [mitochondria] + 5,10-Methylenetetrahydrofolate [mitochondria]
   Genes: CRv4_Au5.s1.g1126.t1

60. Na+-translocating F-type ATPase, mitochondrial, EC 3.6.3.15, 3.6.3.7
   ATP [mitochondria] + H2O [mitochondria] + Sodium [mitochondria] -> ADP [mitochondria] + H+ [mitochondria] + Sodium [cytosol] + Phosphate [mitochondria]
   Genes: (CRv4_Au5.s17.g7007.t1 and CRv4_Au5.s10.g33.t1) or (CRv4_Au5.s17.g7007.t1 and CRv4_Au5.s2.g9136.t1)

61. Na+/H+ antiporter, mitochondrial
   H+ [mitochondria] + Sodium [cytosol] <-> H+ [cytosol] + Sodium [mitochondria]
   Genes: CRv4_Au5.s16.g6479.t1 or CRv4_Au5.s2.g9429.t1

62. Voltage-sensitive Na+ channel, mitochondrial
   Sodium [cytosol] <-> Sodium [mitochondria]
   Genes: CRv4_Au5.s16.g6362.t1

63. nadh transport, mitochondrial
   Nicotinamide adenine dinucleotide - reduced [cytosol] -> Nicotinamide adenine dinucleotide - reduced [mitochondria]

64. nad transport, mitochondrial
   Nicotinamide adenine dinucleotide [cytosol] <-> Nicotinamide adenine dinucleotide [mitochondria]

65. ammonia transport, mitochondria
   H+ [cytosol] + Ammonium [cytosol] <-> H+ [mitochondria] + Ammonium [mitochondria]

66. O2 transport (diffusion)
   O2 [cytosol] <-> O2 [mitochondria]

67. Dicarboxylate/tricarboxylate carrier (oaa:icit), mitochondrial
   Isocitrate [mitochondria] + Oxaloacetate [cytosol] <-> Isocitrate [cytosol] + Oxaloacetate [mitochondria]
   Genes: CRv4_Au5.s16.g6506.t1

68. Dicarboxylate/tricarboxylate carrier (akg:icit), mitochondrial
   2-Oxoglutarate [cytosol] + Isocitrate [mitochondria] <-> 2-Oxoglutarate [mitochondria] + Isocitrate [cytosol]
   Genes: CRv4_Au5.s16.g6506.t1

69. 2-oxoglutarate transport to mitochondriat by sodium-ion symport
   2-Oxoglutarate [cytosol] + Sodium [cytosol] <-> 2-Oxoglutarate [mitochondria] + Sodium [mitochondria]

70. Dicarboxylate/tricarboxylate carrier (akg:cit), mitochondrial
   2-Oxoglutarate [cytosol] + Citrate [mitochondria] <-> 2-Oxoglutarate [mitochondria] + Citrate [cytosol]
   Genes: CRv4_Au5.s16.g6506.t1

71. Dicarboxylate/tricarboxylate carrier (mal:akg), mitochondrial
   2-Oxoglutarate [mitochondria] + L-Malate [cytosol] <-> 2-Oxoglutarate [cytosol] + L-Malate [mitochondria]
   Genes: CRv4_Au5.s16.g6506.t1

72. Dicarboxylate/tricarboxylate carrier (oaa:akg), mitochondrial
   2-Oxoglutarate [mitochondria] + Oxaloacetate [cytosol] <-> 2-Oxoglutarate [cytosol] + Oxaloacetate [mitochondria]
   Genes: CRv4_Au5.s16.g6506.t1

73. Dicarboxylate/tricarboxylate carrier (mal:oaa), mitochondrial
   L-Malate [mitochondria] + Oxaloacetate [cytosol] <-> L-Malate [cytosol] + Oxaloacetate [mitochondria]
   Genes: CRv4_Au5.s16.g6506.t1

74. dicarboxylate transport, mitochondrial
   L-Malate [cytosol] + Succinate [mitochondria] <-> L-Malate [mitochondria] + Succinate [cytosol]

75. L-malate transport to mitochondria by sodium-ion symport
   L-Malate [cytosol] + Sodium [cytosol] <-> L-Malate [mitochondria] + Sodium [mitochondria]

76. Dicarboxylate/tricarboxylate carrier (mal:cit), mitochondrial
   Citrate [mitochondria] + L-Malate [cytosol] <-> Citrate [cytosol] + L-Malate [mitochondria]
   Genes: CRv4_Au5.s16.g6506.t1

77. Dicarboxylate/tricarboxylate carrier (cit:icit), mitochondrial
   Citrate [cytosol] + Isocitrate [mitochondria] <-> Citrate [mitochondria] + Isocitrate [cytosol]
   Genes: CRv4_Au5.s16.g6506.t1

78. Dicarboxylate/tricarboxylate carrier (oaa:cit), mitochondrial
   Citrate [mitochondria] + Oxaloacetate [cytosol] <-> Citrate [cytosol] + Oxaloacetate [mitochondria]
   Genes: CRv4_Au5.s16.g6506.t1

79. Dicarboxylate/tricarboxylate carrier (mal:icit), mitochondrial
   Isocitrate [mitochondria] + L-Malate [cytosol] <-> Isocitrate [cytosol] + L-Malate [mitochondria]
   Genes: CRv4_Au5.s16.g6506.t1

80. Succinate/fumarate antiporter, mitochondrial
   Fumarate [mitochondria] + Succinate [cytosol] <-> Fumarate [cytosol] + Succinate [mitochondria]
   Genes: CRv4_Au5.s6.g12602.t1

81. protoheme transport (mitochondria)
   Protoheme [cytosol] <-> Protoheme [mitochondria]

82. Phosphate carrier, mitochondrial
   Phosphate [cytosol] <-> Phosphate [mitochondria]
   Genes: CRv4_Au5.s3.g10596.t1

83. Pi:Na+ symporter, mitochondrial
   Sodium [cytosol] + Phosphate [cytosol] <-> Sodium [mitochondria] + Phosphate [mitochondria]
   Genes: CRv4_Au5.s1.g2299.t1 or CRv4_Au5.s12.g2868.t1 or CRv4_Au5.s12.g2906.t1 or CRv4_Au5.s2.g9693.t1 or CRv4_Au5.s2.g9695.t1 or CRv4_Au5.s26.g9996.t1 or CRv4_Au5.s26.g9997.t1

84. phosphate transport, mitochondrial
   H+ [cytosol] + Phosphate [cytosol] <-> H+ [mitochondria] + Phosphate [mitochondria]
   Genes: CRv4_Au5.s16.g6787.t1 or CRv4_Au5.s16.g6789.t1 or CRv4_Au5.s2.g8307.t1 or CRv4_Au5.s2.g9694.t1

85. palmitoyl-CoA transport (mitochondria)
   Palmitoyl-CoA (n-C16:0CoA) [mitochondria] <-> Palmitoyl-CoA (n-C16:0CoA) [cytosol]

86. pantothentate transport, mitochondria
   (R)-Pantothenate [cytosol] <-> (R)-Pantothenate [mitochondria]

87. propanoate transport, mitochondria
   Propionate (n-C3:0) [cytosol] <-> Propionate (n-C3:0) [mitochondria]

88. propanoyl-CoA transport, mitochondria
   Propanoyl-CoA [cytosol] <-> Propanoyl-CoA [mitochondria]

89. Proline/Na+ symporter, mitochondrial
   Sodium [cytosol] + L-Proline [cytosol] <-> Sodium [mitochondria] + L-Proline [mitochondria]
   Genes: CRv4_Au5.s2.g9042.t1 or CRv4_Au5.s6.g12862.t1

90. Proline/H+ symporter, mitochondrial
   H+ [cytosol] + L-Proline [cytosol] <-> H+ [mitochondria] + L-Proline [mitochondria]
   Genes: CRv4_Au5.s2.g9042.t1 or CRv4_Au5.s6.g12862.t1

91. putrecine:proton symporter (irreversible), mitochondria
   H+ [cytosol] + Putrescine [cytosol] -> H+ [mitochondria] + Putrescine [mitochondria]
   Genes: CRv4_Au5.s6.g13244.t1

92. pyruvate transport by free diffusion, mitochondrial
   Pyruvate [cytosol] <-> Pyruvate [mitochondria]

93. Selenite transport via diffusion, mitochondria
   Selenite [cytosol] <-> Selenite [mitochondria]

94. Neutral amino acid transporter (ser-L), mitochondrial
   Sodium [cytosol] + L-Serine [cytosol] <-> Sodium [mitochondria] + L-Serine [mitochondria]
   Genes: CRv4_Au5.s2.g9042.t1

95. Amino acid transporter (ser-L), mitochondrial
   H+ [cytosol] + L-Serine [cytosol] <-> H+ [mitochondria] + L-Serine [mitochondria]
   Genes: CRv4_Au5.s1.g1788.t1 or CRv4_Au5.s7.g14019.t1

96. Sulfate:Na+ symporter, mitochondrial
   Sodium [cytosol] + Sulfate [cytosol] <-> Sodium [mitochondria] + Sulfate [mitochondria]
   Genes: CRv4_Au5.s10.g542.t1 or CRv4_Au5.s10.g542.t2 or CRv4_Au5.s12.g3125.t1

97. spermidine:proton symporter (irreversible), mitochondria
   H+ [cytosol] + Spermidine [cytosol] -> H+ [mitochondria] + Spermidine [mitochondria]
   Genes: CRv4_Au5.s6.g13244.t1

98. spermidine:proton antiporter (reversible), mitochondria
   H+ [mitochondria] + Spermidine [cytosol] <-> H+ [cytosol] + Spermidine [mitochondria]
   Genes: CRv4_Au5.s11.g2503.t1

99. Tetrahydrofolate uptake carrier, mitochondria
   H+ [cytosol] + 5,6,7,8-Tetrahydrofolate [cytosol] <-> H+ [mitochondria] + 5,6,7,8-Tetrahydrofolate [mitochondria]
   Genes: CRv4_Au5.s1.g1126.t1

100. Neutral amino acid transporter (thr-L), mitochondrial
   Sodium [cytosol] + L-Threonine [cytosol] <-> Sodium [mitochondria] + L-Threonine [mitochondria]
   Genes: CRv4_Au5.s2.g9042.t1

101. Amino acid transporter (thr-L), mitochondrial
   H+ [cytosol] + L-Threonine [cytosol] <-> H+ [mitochondria] + L-Threonine [mitochondria]
   Genes: CRv4_Au5.s1.g1788.t1 or CRv4_Au5.s7.g14019.t1

102. Thiosulfate porter, mitochondria, EC 3.6.3.25
   ATP [cytosol] + H2O [cytosol] + Thiosulfate [cytosol] -> ADP [cytosol] + H+ [cytosol] + Phosphate [cytosol] + Thiosulfate [mitochondria]
   Genes: (CRv4_Au5.s6.g12536.t1 and CRv4_Au5.s7.g14404.t1) or (CRv4_Au5.s6.g12536.t1 and CRv4_Au5.s14.g5398.t1) or (CRv4_Au5.s6.g12536.t1 and CRv4_Au5.s6.g12873.t1)

103. Tyrosine permease, mitochondrial
   H+ [cytosol] + L-Tyrosine [cytosol] <-> H+ [mitochondria] + L-Tyrosine [mitochondria]
   Genes: CRv4_Au5.s13.g4507.t1

104. udp intracellular transport, mitochondria
   UDP [cytosol] <-> UDP [mitochondria]

105. Urate permease, mitochondrial
   H+ [cytosol] + Urate [cytosol] <-> H+ [mitochondria] + Urate [mitochondria]
   Genes: CRv4_Au5.s10.g312.t1 or CRv4_Au5.s10.g313.t1 or CRv4_Au5.s10.g494.t1 or CRv4_Au5.s10.g498.t2

106. Urea active transporter, mitochondrial
   Sodium [cytosol] + Urea [cytosol] <-> Sodium [mitochondria] + Urea [mitochondria]
   Genes: CRv4_Au5.s17.g7115.t1 or CRv4_Au5.s8.g14669.t1 or CRv4_Au5.s8.g14670.t1

107. utp transport, mitochondria
   UTP [cytosol] <-> UTP [mitochondria]

108. Amino acid transporter (val-L), mitochondrial
   H+ [cytosol] + L-Valine [cytosol] <-> H+ [mitochondria] + L-Valine [mitochondria]
   Genes: CRv4_Au5.s1.g1788.t1 or CRv4_Au5.s7.g14019.t1

109. arginine transport, mitochondria
   L-Arginine [cytosol] <-> L-Arginine [mitochondria]

110. mitochondrial basic amino acid transporter, orn for arg-L
   L-Arginine [mitochondria] + L-Ornithine [cytosol] <-> L-Arginine [cytosol] + L-Ornithine [mitochondria]
   Genes: CRv4_Au5.s20.g8200.t1

111. Glutamate:gamma-aminobutyrate antiporter, mitochondrial irreversible
   4-Aminobutanoate [cytosol] + L-Glutamate [mitochondria] -> 4-Aminobutanoate [mitochondria] + L-Glutamate [cytosol]
   Genes: CRv4_Au5.s6.g13244.t1

112. Glutamate:Na+ symporter, mitochondrial
   L-Glutamate [cytosol] + Sodium [cytosol] <-> L-Glutamate [mitochondria] + Sodium [mitochondria]
   Genes: CRv4_Au5.s10.g767.t1

113. Amino acid transporter (glu-L), mitochondrial
   L-Glutamate [cytosol] + H+ [cytosol] <-> L-Glutamate [mitochondria] + H+ [mitochondria]
   Genes: CRv4_Au5.s6.g12686.t1

Genes: CRv4_Au5.s4.g11803.t1, CRv4_Au5.s1.g1126.t1, CRv4_Au5.s7.g14228.t1, CRv4_Au5.s12.g3233.t1, CRv4_Au5.s1.g2400.t1, CRv4_Au5.s16.g6506.t1, CRv4_Au5.s2.g9042.t1, CRv4_Au5.s1.g1788.t1, CRv4_Au5.s7.g14019.t1, CRv4_Au5.s2.g9288.t1, CRv4_Au5.s6.g13125.t1, CRv4_Au5.s13.g4507.t1, CRv4_Au5.s10.g767.t1, CRv4_Au5.s6.g12686.t1, CRv4_Au5.s6.g13541.t1, CRv4_Au5.s9.g15209.t1, CRv4_Au5.s9.g15368.t1, CRv4_Au5.s19.g8092.t1, CRv4_Au5.s1.g1213.t1, CRv4_Au5.s3.g11354.t1, CRv4_Au5.s7.g14150.t1, CRv4_Au5.s6.g13244.t1, CRv4_Au5.s12.g4049.t1, CRv4_Au5.s17.g7269.t1, CRv4_Au5.s17.g7007.t1, CRv4_Au5.s10.g33.t1, CRv4_Au5.s2.g9136.t1, CRv4_Au5.s16.g6479.t1, CRv4_Au5.s2.g9429.t1, CRv4_Au5.s16.g6362.t1, CRv4_Au5.s20.g8200.t1, CRv4_Au5.s3.g10596.t1, CRv4_Au5.s1.g2299.t1, CRv4_Au5.s12.g2868.t1, CRv4_Au5.s12.g2906.t1, CRv4_Au5.s2.g9693.t1, CRv4_Au5.s2.g9695.t1, CRv4_Au5.s26.g9996.t1, CRv4_Au5.s26.g9997.t1, CRv4_Au5.s16.g6787.t1, CRv4_Au5.s16.g6789.t1, CRv4_Au5.s2.g8307.t1, CRv4_Au5.s2.g9694.t1, CRv4_Au5.s6.g12862.t1, CRv4_Au5.s10.g542.t1, CRv4_Au5.s10.g542.t2, CRv4_Au5.s12.g3125.t1, CRv4_Au5.s11.g2503.t1, CRv4_Au5.s6.g12602.t1, CRv4_Au5.s6.g12536.t1, CRv4_Au5.s7.g14404.t1, CRv4_Au5.s14.g5398.t1, CRv4_Au5.s6.g12873.t1, CRv4_Au5.s10.g312.t1, CRv4_Au5.s10.g313.t1, CRv4_Au5.s10.g494.t1, CRv4_Au5.s10.g498.t2, CRv4_Au5.s17.g7115.t1, CRv4_Au5.s8.g14669.t1, CRv4_Au5.s8.g14670.t1